One subsystem of Campylobacter jejuni subsp. jejuni 84-25 SEED model (ModelSEED/ProjectNotebooks), a genome-scale metabolic model of Campylobacter jejuni subsp. jejuni: 4 reactions and 3 genes.

1. Acetyl-CoA:orthophosphate acetyltransferase, EC 2.3.1.8
   Phosphate + Acetyl-CoA + H+ ⇌ CoA + Acetylphosphate  (cytosol)
   Genes: peg.1497

2. ATP:(d)GMP phosphotransferase, EC 2.7.4.8
   ATP + dGMP ⇌ ADP + dGDP  (cytosol)
   Genes: peg.1220

3. ATP:(d)GMP phosphotransferase, EC 2.7.4.8
   ATP + GMP ⇌ ADP + GDP  (cytosol)
   Genes: peg.1220

4. D-Glyceraldehyde-3-phosphate ketol-isomerase, EC 5.3.1.1
   Glyceraldehyde3-phosphate ⇌ Glycerone-phosphate  (cytosol)
   Genes: peg.943

Subsystem: MLST